Peroxisome - Bifidobacterium longum subsp. longum GT15
KEGG pathway blz04146
Organism: Bifidobacterium longum subsp. longum GT15 (Prokaryotes > Bacteria > Actinomycetota > Bifidobacterium)
The steps and any description are KEGG's general ones. This genome's genes are matched to them by orthology.
Only part of this genome's gene assignments is listed here.
Class: Cellular Processes > Transport and catabolism

## Genes
BLGT_05780: isocitrate dehydrogenase [K00031; EC 1.1.1.42]
BLGT_02345: AMP-binding protein [K01897; EC 6.2.1.3]
BLGT_05765: AMP-binding protein [K01897; EC 6.2.1.3]
BLGT_08060: AMP-binding protein [K01897; EC 6.2.1.3]
BLGT_02550: NADH pyrophosphatase [K03426; EC 3.6.1.22]
